Transport, Outer Membrane Porin in Chryseobacterium solincola DSM 22468
Subsystem of EMBL GEMs Chryseobacterium solincola DSM 22468, a genome-scale metabolic model of Chryseobacterium solincola DSM 22468. It holds 71 reactions and 4 genes.
The model file names no subsystems; reactions are grouped by the subsystem or pathway that their identifiers have in BiGG, VMH, KEGG or MetaCyc, so a group may be only a fragment of its pathway.

reaction | equation | compartment | EC | gene rule | PMID
3PEPTtex: LalaDgluMdap (tripeptide) transport via diffusion (extracellular to periplasm) | L-alanine-D-glutamate-meso-2,6-diaminoheptanedioate [extracellular space] <=> L-alanine-D-glutamate-meso-2,6-diaminoheptanedioate [periplasm] | several | - | - | -
4HBAtex: 4-hydroxy-benzyl alcohol transport via diffusion (extracellular to periplasm) | 4-Hydroxy-benzyl alcohol [extracellular space] <=> 4-Hydroxy-benzyl alcohol [periplasm] | several | - | WP_039344263.1 | -
4PEPTtex: LalaDgluMdapDala (pentapeptide) transport via diffusion (extracellular to periplasm) | L-alanine-D-glutamate-meso-2,6-diaminoheptanedioate-D-alanine [extracellular space] <=> L-alanine-D-glutamate-meso-2,6-diaminoheptanedioate-D-alanine [periplasm] | several | - | - | -
ACtex: Acetate transport via diffusion (extracellular to periplasm) | Acetate [extracellular space] <=> Acetate [periplasm] | several | - | WP_039344263.1 | -
AKGtex: Alpha-ketoglutarate transport via diffusion (extracellular to periplasm) | 2-Oxoglutarate [extracellular space] <=> 2-Oxoglutarate [periplasm] | several | - | - | -
ANHGMtex: GlcNAc-anhMurNAc transport via diffusion (extracellular to periplasm) | N-Acetyl-D-glucosamine(anhydrous)N-Acetylmuramic acid [extracellular space] <=> N-Acetyl-D-glucosamine(anhydrous)N-Acetylmuramic acid [periplasm] | several | - | - | -
ASNtex: L-asparagine transport via diffusion (extracellular to periplasm) | L-Asparagine [extracellular space] <=> L-Asparagine [periplasm] | several | - | - | -
ASO3tex: Arsenite transport via diffusion (extracellular to periplasm) | Arsenite [extracellular space] <=> Arsenite [periplasm] | several | - | - | -
BUTtex: Butyrate transport via diffusion (extracellular to periplasm) | Butyrate (n-C4:0) [extracellular space] <=> Butyrate (n-C4:0) [periplasm] | several | - | WP_039344263.1 | -
CA2tex: Calcium (Ca+2) transport via diffusion (extracellular to periplasm) | Calcium [extracellular space] <=> Calcium [periplasm] | several | 3.6.3.8 | WP_039344263.1 | -
CD2tex: Cadmium (Cd+2) transport via diffusion (extracellular to periplasm) | Cadmium [extracellular space] <=> Cadmium [periplasm] | several | - | WP_039344263.1 | -
CGLYtex: L-Cysteinylglycine transport via diffusion (extracellular to periplasm) | Cys-Gly [extracellular space] <=> Cys-Gly [periplasm] | several | - | - | -
CLBtex: Cellobiose transport transport via diffusion extracellular to periplasm | Cellobiose [extracellular space] <=> Cellobiose [periplasm] | several | - | WP_039346508.1 | -
CLBtpp: Cellobiose transport via permease | Cellobiose [periplasm] => Cellobiose [cytosol] | several | - | - | -
CLtex: Chloride (Cl-1) transport via diffusion (extracellular to periplasm) | Chloride [extracellular space] <=> Chloride [periplasm] | several | - | WP_039344263.1 | -
CO2tex: CO2 transport via diffusion (extracellular to periplasm) | CO2 [extracellular space] <=> CO2 [periplasm] | several | - | WP_039344263.1 | -
COBALT2tex: Cobalt (Co+2) transport via diffusion (extracellular to periplasm) | Co2+ [extracellular space] <=> Co2+ [periplasm] | several | - | WP_039344263.1 | -
CU2tex: Copper (Cu+2) transport via diffusion (extracellular to periplasm) | Cu2+ [extracellular space] <=> Cu2+ [periplasm] | several | - | WP_039344263.1 | -
CYStex: L-cysteine transport via diffusion (extracellular to periplasm) | L-Cysteine [extracellular space] <=> L-Cysteine [periplasm] | several | - | - | -
DALAtex: D-Alanine transport via diffusion (extracellular to periplasm) | D-Alanine [extracellular space] <=> D-Alanine [periplasm] | several | - | - | -
DARBtex: D-arabinose transport via diffusion (extracellular to periplasm) | D Arabinose [extracellular space] <=> D Arabinose [periplasm] | several | - | WP_039346508.1 | -
DGSNtex: Deoxyguanosine transport via diffusion (extracellular to periplasm) | Deoxyguanosine [extracellular space] <=> Deoxyguanosine [periplasm] | several | - | - | -
DINStex: Deoxyinosine transport via diffusion (extracellular to periplasm) | Deoxyinosine [extracellular space] <=> Deoxyinosine [periplasm] | several | - | - | -
ETOHtex: Ethanol transport via diffusion (extracellular to periplasm) | Ethanol [extracellular space] <=> Ethanol [periplasm] | several | - | WP_039344263.1 | -
FE2tex: Iron (II) transport via diffusion (extracellular to periplasm) | Fe2+ [extracellular space] <=> Fe2+ [periplasm] | several | - | WP_039344263.1 | -
FE3tex: Iron (III) transport via diffusion (extracellular to periplasm) | Fe3+ [extracellular space] <=> Fe3+ [periplasm] | several | - | WP_039344263.1 | -
FORtex: Formate transport via diffusion (extracellular to periplasm) | Formate [extracellular space] <=> Formate [periplasm] | several | - | WP_039344263.1 | -
FRUtex: D-fructose transport via diffusion (extracellular to periplasm) | D-Fructose [extracellular space] <=> D-Fructose [periplasm] | several | - | - | -
G1Ptex: D-glucose 1-phosphate transport via diffusion | D-Glucose 1-phosphate [extracellular space] <=> D-Glucose 1-phosphate [periplasm] | several | - | - | -
G3PEtex: Glycero-3-phosphoethanolamine transport via diffusion (extracellular to periplasm) | Sn-Glycero-3-phosphoethanolamine [extracellular space] <=> Sn-Glycero-3-phosphoethanolamine [periplasm] | several | - | - | -
GAL1Ptex: D-galactose 1-phosphate transport via diffusion (extracellular to periplasm) | Alpha-D-Galactose 1-phosphate [extracellular space] <=> Alpha-D-Galactose 1-phosphate [periplasm] | several | - | - | -
GALtex: D-galactose transport via diffusion (extracellular to periplasm) | D-Galactose [extracellular space] <=> D-Galactose [periplasm] | several | - | - | -
GLCNtex: D-gluconate transport via diffusion (extracellular to periplasm) | D-Gluconate [extracellular space] <=> D-Gluconate [periplasm] | several | - | - | -
GLCURtex: D-glucuronat transport via diffusion (extracellular to periplasm) | D-Glucuronate [extracellular space] <=> D-Glucuronate [periplasm] | several | - | WP_039344263.1 | -
GLNtex: L-glutamine transport via diffusion (extracellular to periplasm) | L-Glutamine [extracellular space] <=> L-Glutamine [periplasm] | several | - | - | -
GLYC3Ptex: Glycerol-3-phosphate transport via diffusion (extracellular to periplasm) | Glycerol 3-phosphate [extracellular space] <=> Glycerol 3-phosphate [periplasm] | several | - | - | -
GLYCtex: Glycerol transport via diffusion (extracellular to periplasm) | Glycerol [extracellular space] <=> Glycerol [periplasm] | several | - | WP_039344263.1 | -
GSNtex: Guanosine transport via diffusion (extracellular to periplasm) | Guanosine [extracellular space] <=> Guanosine [periplasm] | several | - | - | -
GTHRDtex: Glutathione transport via diffusion (extracellular to periplasm) | Reduced glutathione [extracellular space] <=> Reduced glutathione [periplasm] | several | - | - | -
H2Otex: H2O transport via diffusion (extracellular to periplasm) | H2O [extracellular space] <=> H2O [periplasm] | several | - | WP_039341280.1 or WP_039342902.1 or WP_039344263.1 (can also be spontaneous) | -
H2Stex: H2s transport via diffusion (extracellular to periplasm) | Hydrogen sulfide [extracellular space] <=> Hydrogen sulfide [periplasm] | several | - | - | -
H2tex: Hydrogen transport via diffusion (extracellular to periplasm) | H2 [extracellular space] <=> H2 [periplasm] | several | - | WP_039344263.1 | -
Htex: Proton transport via diffusion (extracellular to periplasm) | H+ [extracellular space] <=> H+ [periplasm] | several | - | WP_039344263.1 | -
HYXNtex: Hypoxanthine transport via diffusion (extracellular to periplasm) | Hypoxanthine [extracellular space] <=> Hypoxanthine [periplasm] | several | - | WP_039344263.1 | -
ILEtex: L-isoleucine transport via diffusion (extracellular to periplasm) | L-Isoleucine [extracellular space] <=> L-Isoleucine [periplasm] | several | - | WP_039344263.1 | -
Ktex: Potassium transport via diffusion (extracellular to periplasm) | Potassium [extracellular space] <=> Potassium [periplasm] | several | - | WP_039344263.1 | -
LALALGLUtex: L-alanyl-L-glutamate transport via diffusion (extracellular to periplasm) | L-alanine-L-glutamate [extracellular space] <=> L-alanine-L-glutamate [periplasm] | several | - | - | -
LEUtex: L-leucine transport via diffusion (extracellular to periplasm) | L-Leucine [extracellular space] <=> L-Leucine [periplasm] | several | - | WP_039344263.1 | -
MELIBtex: Melibiose transport via diffusion (extracellular to periplasm) | Melibiose [extracellular space] <=> Melibiose [periplasm] | several | - | - | -
MEOHtex: Methanol transport via diffusion (extracellular to periplasm) | Methanol [extracellular space] <=> Methanol [periplasm] | several | - | WP_039344263.1 | -
MG2tex: Magnesium (Mg+2) transport via diffusion (extracellular to periplasm) | Magnesium [extracellular space] <=> Magnesium [periplasm] | several | - | WP_039344263.1 | -
NAtex: Sodium transport via diffusion (extracellular to periplasm) | Sodium [extracellular space] <=> Sodium [periplasm] | several | - | WP_039344263.1 | -
NH4tex: Ammonia transport via diffusion (extracellular to periplasm) | Ammonium [extracellular space] <=> Ammonium [periplasm] | several | - | WP_039344263.1 (can also be spontaneous) | -
NI2tex: Nickel transport via diffusion (extracellular to periplasm) | Nickel [extracellular space] <=> Nickel [periplasm] | several | - | WP_039344263.1 | -
NMNtex: NMN transport via diffusion (extracellular to periplasm) | NMN [extracellular space] <=> NMN [periplasm] | several | - | - | -
NO2tex: Nitrite transport via diffusion (extracellular to periplasm) | Nitrite [extracellular space] <=> Nitrite [periplasm] | several | - | WP_039344263.1 | -
NO3tex: Nitrate transport via diffusion (extracellular to periplasm) | Nitrate [extracellular space] <=> Nitrate [periplasm] | several | - | WP_039344263.1 | -
PItex: Phosphate transport via diffusion (extracellular to periplasm) | Phosphate [extracellular space] <=> Phosphate [periplasm] | several | - | WP_039344263.1 | -
PPAtex: Propionate transport via diffusion | Propionate (n-C3:0) [extracellular space] <=> Propionate (n-C3:0) [periplasm] | several | - | WP_039344263.1 | -
PROGLYtex: L-Prolinylglycine transport via diffusion (extracellular to periplasm) | L-Prolinylglycine [extracellular space] <=> L-Prolinylglycine [periplasm] | several | - | - | -
PROtex: L-proline transport via diffusion (extracellular to periplasm) | L-Proline [extracellular space] <=> L-Proline [periplasm] | several | - | - | -
PYRtex: Pyruvate transport via diffusion (extracellular to periplasm) | Pyruvate [extracellular space] <=> Pyruvate [periplasm] | several | - | WP_039344263.1 | -
RAFFtex: Raffinose transport transport via diffusion extracellular to periplasm | Raffinose [extracellular space] <=> Raffinose [periplasm] | several | - | WP_039346508.1 | -
RIBtex: Ribose transport via diffusion (extracellular to periplasm) | D-Ribose [extracellular space] <=> D-Ribose [periplasm] | several | - | - | -
SKMtex: Shikimate transport via diffusion (extracellular to periplasm) | Shikimate [extracellular space] <=> Shikimate [periplasm] | several | - | - | -
SO3tex: Sulfite transport via diffusion (extracellular to periplasm) | Sulfite [extracellular space] <=> Sulfite [periplasm] | several | - | WP_039344263.1 | -
SO4tex: Sulfate transport via diffusion (extracellular to periplasm) | Sulfate [extracellular space] <=> Sulfate [periplasm] | several | - | WP_039344263.1 | -
TAURtex: Taurine transport via diffusion (extracellular to periplasm) | Taurine [extracellular space] <=> Taurine [periplasm] | several | - | WP_039344263.1 | -
TSULtex: Thiosulfate transport via diffusion (extracellular to periplasm) | Thiosulfate [extracellular space] <=> Thiosulfate [periplasm] | several | - | WP_039344263.1 | -
VALtex: L-valine transport via diffusion (extracellular to periplasm) | L-Valine [extracellular space] <=> L-Valine [periplasm] | several | - | WP_039344263.1 | -
Zn2tex: Zinc (Zn+2) transport via diffusion (extracellular to periplasm) | Zinc [extracellular space] <=> Zinc [periplasm] | several | - | WP_039344263.1 | -

Genes: WP_039344263.1, WP_039346508.1, WP_039341280.1, WP_039342902.1